modelSCE_Inulinase (edkerk/pcSecYeastSpecies): Transport (part 37 of 40)
Organism: Saccharomyces cerevisiae S288C
9745 reactions and 290 genes.
The model file names no subsystems; reactions are grouped by the subsystem or pathway that their identifiers have in BiGG, VMH, KEGG or MetaCyc, so a group may be only a fragment of its pathway.

8664. YOR085W Signal peptidase
   H2O [cytoplasm] + YOR085W_translocate_3 [cytoplasm] -> YOR085W [endoplasmic reticulum] + YOR085W_sp [endoplasmic reticulum]

8665. YOR085W_export sp to cytosol
   YOR085W_sp [endoplasmic reticulum] -> YOR085W_sp [cytoplasm]

8666. YOR085W_ERADM_sec_Sbh1p_Sss1p_Ssh1p_Cdc48p_Ubx2p_Ufd1p_Npl4p_complex
   8 Ubiquitin_for_Transfer [cytoplasm] + YOR085W_misf_G5 [endoplasmic reticulum] -> 8 Ubiquitin [cytoplasm] + YOR085W_misf_G6 [cytoplasm]

8667. YOR085W_COPII_common_ERGLA_Sec12p_Sar1p_Sec23p_Sec24p_Erv29p COPII formation
   YOR085W_COP_coated [endoplasmic reticulum] -> YOR085W_COP_coated [cytoplasm]

8668. YOR085W_COPII_common_ERGLA_Ypt1p_Uso1p_bug1p_Bet3p_Bet5p_Trs20p_Trs23p_Trs31p_Trs33p COPII fusion
   H2O [cytoplasm] + GTP [cytoplasm] + YOR085W_COP_coated [cytoplasm] -> H+ [cytoplasm] + phosphate [cytoplasm] + GDP [cytoplasm] + YOR085W [Golgi]

8669. YOR085W mature GLER COPI formation Arf1p Gea1p Gea2p Rer1p Erd2p Cop1p Sec26p Sec27p Sec21p Ret2p Sec28p Ret3p
   2 H2O [cytoplasm] + 2 GTP [cytoplasm] + YOR085W_mature [Golgi] -> 2 H+ [cytoplasm] + 2 phosphate [cytoplasm] + 2 GDP [cytoplasm] + YOR085W_mature_COPI_G1 [cytoplasm]

8670. YOR085W mature GLER COPI uncoating and fission Rer1p Ret2p Cop1p Sec27p Sec21p Bet1p
   YOR085W_mature_COPI_G1 [cytoplasm] -> YOR085W_mature [endoplasmic reticulum]

8671. YOR085W_mature_GLER3_final demand
   YOR085W_mature [endoplasmic reticulum] -> YOR085W_folding [endoplasmic reticulum membrane]

8672. YOR103C_Post_translation_PSTA_sec_BIP_NEFS_complex
   3 H2O [cytoplasm] + 3 ATP [cytoplasm] + YOR103C_translocate_3 [cytoplasm] -> 3 H+ [cytoplasm] + 3 phosphate [cytoplasm] + 3 ADP [cytoplasm] + YOR103C [endoplasmic reticulum]

8673. YOR103C_ERADM_sec_Sbh1p_Sss1p_Ssh1p_Cdc48p_Ubx2p_Ufd1p_Npl4p_complex
   8 Ubiquitin_for_Transfer [cytoplasm] + YOR103C_misf_G5 [endoplasmic reticulum] -> 8 Ubiquitin [cytoplasm] + YOR103C_misf_G6 [cytoplasm]

8674. YOR103C_COPII_common_ERGLA_Sec12p_Sar1p_Sec23p_Sec24p_Erv29p COPII formation
   YOR103C_COP_coated [endoplasmic reticulum] -> YOR103C_COP_coated [cytoplasm]

8675. YOR103C_COPII_common_ERGLA_Ypt1p_Uso1p_bug1p_Bet3p_Bet5p_Trs20p_Trs23p_Trs31p_Trs33p COPII fusion
   H2O [cytoplasm] + GTP [cytoplasm] + YOR103C_COP_coated [cytoplasm] -> H+ [cytoplasm] + phosphate [cytoplasm] + GDP [cytoplasm] + YOR103C [Golgi]

8676. YOR103C mature GLER COPI formation Arf1p Gea1p Gea2p Rer1p Erd2p Cop1p Sec26p Sec27p Sec21p Ret2p Sec28p Ret3p
   2 H2O [cytoplasm] + 2 GTP [cytoplasm] + YOR103C_mature [Golgi] -> 2 H+ [cytoplasm] + 2 phosphate [cytoplasm] + 2 GDP [cytoplasm] + YOR103C_mature_COPI_G1 [cytoplasm]

8677. YOR103C mature GLER COPI uncoating and fission Rer1p Ret2p Cop1p Sec27p Sec21p Bet1p
   YOR103C_mature_COPI_G1 [cytoplasm] -> YOR103C_mature [endoplasmic reticulum]

8678. YOR106W_Post_translation_PSTA_sec_BIP_NEFS_complex
   7 H2O [cytoplasm] + 7 ATP [cytoplasm] + YOR106W_translocate_3 [cytoplasm] -> 7 H+ [cytoplasm] + 7 phosphate [cytoplasm] + 7 ADP [cytoplasm] + YOR106W [endoplasmic reticulum]

8679. YOR106W_Survaliancecplx formation of misfoled protein_Yos9p_Hrd1p_Hrd3p
   8 Ubiquitin_for_Transfer [cytoplasm] + YOR106W_misf_G5 [endoplasmic reticulum] -> 8 Ubiquitin [cytoplasm] + YOR106W_misf_G6 [cytoplasm]

8680. YOR106W_COPII_common_ERGLA_Sec12p_Sar1p_Sec23p_Sec24p_Erv29p COPII formation
   YOR106W_COP_coated [endoplasmic reticulum] -> YOR106W_COP_coated [cytoplasm]

8681. YOR106W_COPII_common_ERGLA_Ypt1p_Uso1p_bug1p_Bet3p_Bet5p_Trs20p_Trs23p_Trs31p_Trs33p COPII fusion
   H2O [cytoplasm] + GTP [cytoplasm] + YOR106W_COP_coated [cytoplasm] -> H+ [cytoplasm] + phosphate [cytoplasm] + GDP [cytoplasm] + YOR106W [Golgi]

8682. YOR106W_mature_Direct vacuol transit pathway_Apl6p_Aps3p_Apm3p_Apl5p_Vam3p_Clc1p_Chc1p_Arf1p_Swa2p_Vps1p
   4 H2O [cytoplasm] + 4 GTP [cytoplasm] + YOR106W_mature [Golgi] -> 4 H+ [cytoplasm] + 4 phosphate [cytoplasm] + 4 GDP [cytoplasm] + YOR106W_folding [vacuolar membrane]

8683. YOR115C_Post_translation_PSTA_sec_BIP_NEFS_complex
   7 H2O [cytoplasm] + 7 ATP [cytoplasm] + YOR115C_translocate_3 [cytoplasm] -> 7 H+ [cytoplasm] + 7 phosphate [cytoplasm] + 7 ADP [cytoplasm] + YOR115C [endoplasmic reticulum]

8684. YOR115C_Survaliancecplx formation of misfoled protein_Yos9p_Hrd1p_Hrd3p
   8 Ubiquitin_for_Transfer [cytoplasm] + YOR115C_misf_G5 [endoplasmic reticulum] -> 8 Ubiquitin [cytoplasm] + YOR115C_misf_G6 [cytoplasm]

8685. YOR115C_COPII_common_ERGLA_Sec12p_Sar1p_Sec23p_Sec24p_Erv29p COPII formation
   YOR115C_COP_coated [endoplasmic reticulum] -> YOR115C_COP_coated [cytoplasm]

8686. YOR115C_COPII_common_ERGLA_Ypt1p_Uso1p_bug1p_Bet3p_Bet5p_Trs20p_Trs23p_Trs31p_Trs33p COPII fusion
   H2O [cytoplasm] + GTP [cytoplasm] + YOR115C_COP_coated [cytoplasm] -> H+ [cytoplasm] + phosphate [cytoplasm] + GDP [cytoplasm] + YOR115C [Golgi]

8687. YOR254C Signal peptidase
   H2O [cytoplasm] + YOR254C_translocate_3 [cytoplasm] -> YOR254C [endoplasmic reticulum] + YOR254C_sp [endoplasmic reticulum]

8688. YOR254C_export sp to cytosol
   YOR254C_sp [endoplasmic reticulum] -> YOR254C_sp [cytoplasm]

8689. YOR254C_ERADM_sec_Sbh1p_Sss1p_Ssh1p_Cdc48p_Ubx2p_Ufd1p_Npl4p_complex
   8 Ubiquitin_for_Transfer [cytoplasm] + YOR254C_misf_G5 [endoplasmic reticulum] -> 8 Ubiquitin [cytoplasm] + YOR254C_misf_G6 [cytoplasm]

8690. YOR254C_COPII_common_ERGLA_Sec12p_Sar1p_Sec23p_Sec24p_Erv29p COPII formation
   YOR254C_COP_coated [endoplasmic reticulum] -> YOR254C_COP_coated [cytoplasm]

8691. YOR254C_COPII_common_ERGLA_Ypt1p_Uso1p_bug1p_Bet3p_Bet5p_Trs20p_Trs23p_Trs31p_Trs33p COPII fusion
   H2O [cytoplasm] + GTP [cytoplasm] + YOR254C_COP_coated [cytoplasm] -> H+ [cytoplasm] + phosphate [cytoplasm] + GDP [cytoplasm] + YOR254C [Golgi]

8692. YOR254C mature GLER COPI formation Arf1p Gea1p Gea2p Rer1p Erd2p Cop1p Sec26p Sec27p Sec21p Ret2p Sec28p Ret3p
   2 H2O [cytoplasm] + 2 GTP [cytoplasm] + YOR254C_mature [Golgi] -> 2 H+ [cytoplasm] + 2 phosphate [cytoplasm] + 2 GDP [cytoplasm] + YOR254C_mature_COPI_G1 [cytoplasm]

8693. YOR254C mature GLER COPI uncoating and fission Rer1p Ret2p Cop1p Sec27p Sec21p Bet1p
   YOR254C_mature_COPI_G1 [cytoplasm] -> YOR254C_mature [endoplasmic reticulum]

8694. YOR254C_mature_GLER3_final demand
   YOR254C_mature [endoplasmic reticulum] -> YOR254C_folding [endoplasmic reticulum membrane]

8695. YPL010W_Post_translation_PSTA_sec_BIP_NEFS_complex
   5 H2O [cytoplasm] + 5 ATP [cytoplasm] + YPL010W_translocate_3 [cytoplasm] -> 5 H+ [cytoplasm] + 5 phosphate [cytoplasm] + 5 ADP [cytoplasm] + YPL010W [endoplasmic reticulum]

8696. YPL010W_Survaliancecplx formation of misfoled protein_Yos9p_Hrd1p_Hrd3p
   8 Ubiquitin_for_Transfer [cytoplasm] + YPL010W_misf_G5 [endoplasmic reticulum] -> 8 Ubiquitin [cytoplasm] + YPL010W_misf_G6 [cytoplasm]

8697. YPL010W_COPII_common_ERGLA_Sec12p_Sar1p_Sec23p_Sec24p_Erv29p COPII formation
   YPL010W_COP_coated [endoplasmic reticulum] -> YPL010W_COP_coated [cytoplasm]

8698. YPL010W_COPII_common_ERGLA_Ypt1p_Uso1p_bug1p_Bet3p_Bet5p_Trs20p_Trs23p_Trs31p_Trs33p COPII fusion
   H2O [cytoplasm] + GTP [cytoplasm] + YPL010W_COP_coated [cytoplasm] -> H+ [cytoplasm] + phosphate [cytoplasm] + GDP [cytoplasm] + YPL010W [Golgi]

8699. YPL050C Signal peptidase
   H2O [cytoplasm] + YPL050C_translocate_3 [cytoplasm] -> YPL050C [endoplasmic reticulum] + YPL050C_sp [endoplasmic reticulum]

8700. YPL050C_export sp to cytosol
   YPL050C_sp [endoplasmic reticulum] -> YPL050C_sp [cytoplasm]

8701. YPL050C_ERADM_sec_Sbh1p_Sss1p_Ssh1p_Cdc48p_Ubx2p_Ufd1p_Npl4p_complex
   8 Ubiquitin_for_Transfer [cytoplasm] + YPL050C_misf_G5 [endoplasmic reticulum] -> 8 Ubiquitin [cytoplasm] + YPL050C_misf_G6 [cytoplasm]

8702. YPL050C_COPII_common_ERGLA_Sec12p_Sar1p_Sec23p_Sec24p_Erv29p COPII formation
   YPL050C_COP_coated [endoplasmic reticulum] -> YPL050C_COP_coated [cytoplasm]

8703. YPL050C_COPII_common_ERGLA_Ypt1p_Uso1p_bug1p_Bet3p_Bet5p_Trs20p_Trs23p_Trs31p_Trs33p COPII fusion
   H2O [cytoplasm] + GTP [cytoplasm] + YPL050C_COP_coated [cytoplasm] -> H+ [cytoplasm] + phosphate [cytoplasm] + GDP [cytoplasm] + YPL050C [Golgi]

8704. YPL050C mature GLER COPI formation Arf1p Gea1p Gea2p Rer1p Erd2p Cop1p Sec26p Sec27p Sec21p Ret2p Sec28p Ret3p
   2 H2O [cytoplasm] + 2 GTP [cytoplasm] + YPL050C_mature [Golgi] -> 2 H+ [cytoplasm] + 2 phosphate [cytoplasm] + 2 GDP [cytoplasm] + YPL050C_mature_COPI_G1 [cytoplasm]

8705. YPL050C mature GLER COPI uncoating and fission Rer1p Ret2p Cop1p Sec27p Sec21p Bet1p
   YPL050C_mature_COPI_G1 [cytoplasm] -> YPL050C_mature [endoplasmic reticulum]

8706. YPL050C_mature_GLER3_final demand
   YPL050C_mature [endoplasmic reticulum] -> YPL050C_folding [endoplasmic reticulum membrane]

8707. YPL085W_Post_translation_PSTA_sec_BIP_NEFS_complex
   55 H2O [cytoplasm] + 55 ATP [cytoplasm] + YPL085W_translocate_3 [cytoplasm] -> 55 H+ [cytoplasm] + 55 phosphate [cytoplasm] + 55 ADP [cytoplasm] + YPL085W [endoplasmic reticulum]

8708. YPL085W_Survaliancecplx formation of misfoled protein_Yos9p_Hrd1p_Hrd3p
   8 Ubiquitin_for_Transfer [cytoplasm] + YPL085W_misf_G5 [endoplasmic reticulum] -> 8 Ubiquitin [cytoplasm] + YPL085W_misf_G6 [cytoplasm]

8709. YPL085W_COPII_common_ERGLA_Sec12p_Sar1p_Sec23p_Sec24p_Erv29p COPII formation
   YPL085W_COP_coated [endoplasmic reticulum] -> YPL085W_COP_coated [cytoplasm]

8710. YPL085W_COPII_common_ERGLA_Ypt1p_Uso1p_bug1p_Bet3p_Bet5p_Trs20p_Trs23p_Trs31p_Trs33p COPII fusion
   H2O [cytoplasm] + GTP [cytoplasm] + YPL085W_COP_coated [cytoplasm] -> H+ [cytoplasm] + phosphate [cytoplasm] + GDP [cytoplasm] + YPL085W [Golgi]

8711. YPL085W mature GLER COPI formation Arf1p Gea1p Gea2p Rer1p Erd2p Cop1p Sec26p Sec27p Sec21p Ret2p Sec28p Ret3p
   2 H2O [cytoplasm] + 2 GTP [cytoplasm] + YPL085W_mature [Golgi] -> 2 H+ [cytoplasm] + 2 phosphate [cytoplasm] + 2 GDP [cytoplasm] + YPL085W_mature_COPI_G1 [cytoplasm]

8712. YPL085W mature GLER COPI uncoating and fission Rer1p Ret2p Cop1p Sec27p Sec21p Bet1p
   YPL085W_mature_COPI_G1 [cytoplasm] -> YPL085W_mature [endoplasmic reticulum]

8713. YPL085W_mature_GLER3_final demand
   YPL085W_mature [endoplasmic reticulum] -> YPL085W_folding [endoplasmic reticulum membrane]

8714. YPL094C_Post_translation_PSTA_sec_BIP_NEFS_complex
   7 H2O [cytoplasm] + 7 ATP [cytoplasm] + YPL094C_translocate_3 [cytoplasm] -> 7 H+ [cytoplasm] + 7 phosphate [cytoplasm] + 7 ADP [cytoplasm] + YPL094C [endoplasmic reticulum]

8715. YPL094C_ERADM_sec_Sbh1p_Sss1p_Ssh1p_Cdc48p_Ubx2p_Ufd1p_Npl4p_complex
   8 Ubiquitin_for_Transfer [cytoplasm] + YPL094C_misf_G5 [endoplasmic reticulum] -> 8 Ubiquitin [cytoplasm] + YPL094C_misf_G6 [cytoplasm]

8716. YPL094C_COPII_common_ERGLA_Sec12p_Sar1p_Sec23p_Sec24p_Erv29p COPII formation
   YPL094C_COP_coated [endoplasmic reticulum] -> YPL094C_COP_coated [cytoplasm]

8717. YPL094C_COPII_common_ERGLA_Ypt1p_Uso1p_bug1p_Bet3p_Bet5p_Trs20p_Trs23p_Trs31p_Trs33p COPII fusion
   H2O [cytoplasm] + GTP [cytoplasm] + YPL094C_COP_coated [cytoplasm] -> H+ [cytoplasm] + phosphate [cytoplasm] + GDP [cytoplasm] + YPL094C [Golgi]

8718. YPL094C mature GLER COPI formation Arf1p Gea1p Gea2p Rer1p Erd2p Cop1p Sec26p Sec27p Sec21p Ret2p Sec28p Ret3p
   2 H2O [cytoplasm] + 2 GTP [cytoplasm] + YPL094C_mature [Golgi] -> 2 H+ [cytoplasm] + 2 phosphate [cytoplasm] + 2 GDP [cytoplasm] + YPL094C_mature_COPI_G1 [cytoplasm]

8719. YPL094C mature GLER COPI uncoating and fission Rer1p Ret2p Cop1p Sec27p Sec21p Bet1p
   YPL094C_mature_COPI_G1 [cytoplasm] -> YPL094C_mature [endoplasmic reticulum]

8720. YPL094C_mature_GLER3_final demand
   YPL094C_mature [endoplasmic reticulum] -> YPL094C_folding [endoplasmic reticulum membrane]

8721. YPL210C Signal peptidase
   H2O [cytoplasm] + YPL210C_translocate_3 [cytoplasm] -> YPL210C [endoplasmic reticulum] + YPL210C_sp [endoplasmic reticulum]

8722. YPL210C_export sp to cytosol
   YPL210C_sp [endoplasmic reticulum] -> YPL210C_sp [cytoplasm]

8723. YPL210C_Survaliancecplx formation of misfoled protein_Yos9p_Hrd1p_Hrd3p
   8 Ubiquitin_for_Transfer [cytoplasm] + YPL210C_misf_G5 [endoplasmic reticulum] -> 8 Ubiquitin [cytoplasm] + YPL210C_misf_G6 [cytoplasm]

8724. YPL210C_COPII_common_ERGLA_Sec12p_Sar1p_Sec23p_Sec24p_Erv29p COPII formation
   YPL210C_COP_coated [endoplasmic reticulum] -> YPL210C_COP_coated [cytoplasm]

8725. YPL210C_COPII_common_ERGLA_Ypt1p_Uso1p_bug1p_Bet3p_Bet5p_Trs20p_Trs23p_Trs31p_Trs33p COPII fusion
   H2O [cytoplasm] + GTP [cytoplasm] + YPL210C_COP_coated [cytoplasm] -> H+ [cytoplasm] + phosphate [cytoplasm] + GDP [cytoplasm] + YPL210C [Golgi]

8726. YPL210C mature GLER COPI formation Arf1p Gea1p Gea2p Rer1p Erd2p Cop1p Sec26p Sec27p Sec21p Ret2p Sec28p Ret3p
   2 H2O [cytoplasm] + 2 GTP [cytoplasm] + YPL210C_mature [Golgi] -> 2 H+ [cytoplasm] + 2 phosphate [cytoplasm] + 2 GDP [cytoplasm] + YPL210C_mature_COPI_G1 [cytoplasm]

8727. YPL210C mature GLER COPI uncoating and fission Rer1p Ret2p Cop1p Sec27p Sec21p Bet1p
   YPL210C_mature_COPI_G1 [cytoplasm] -> YPL210C_mature [endoplasmic reticulum]

8728. YPL218W Signal peptidase
   H2O [cytoplasm] + YPL218W_translocate_3 [cytoplasm] -> YPL218W [endoplasmic reticulum] + YPL218W_sp [endoplasmic reticulum]

8729. YPL218W_export sp to cytosol
   YPL218W_sp [endoplasmic reticulum] -> YPL218W_sp [cytoplasm]

8730. YPL218W_Survaliancecplx formation of misfoled protein_Yos9p_Hrd1p_Hrd3p
   8 Ubiquitin_for_Transfer [cytoplasm] + YPL218W_misf_G5 [endoplasmic reticulum] -> 8 Ubiquitin [cytoplasm] + YPL218W_misf_G6 [cytoplasm]

8731. YPL218W_COPII_common_ERGLA_Sec12p_Sar1p_Sec23p_Sec24p_Erv29p COPII formation
   YPL218W_COP_coated [endoplasmic reticulum] -> YPL218W_COP_coated [cytoplasm]

8732. YPL218W_COPII_common_ERGLA_Ypt1p_Uso1p_bug1p_Bet3p_Bet5p_Trs20p_Trs23p_Trs31p_Trs33p COPII fusion
   H2O [cytoplasm] + GTP [cytoplasm] + YPL218W_COP_coated [cytoplasm] -> H+ [cytoplasm] + phosphate [cytoplasm] + GDP [cytoplasm] + YPL218W [Golgi]

8733. YPL218W mature GLER COPI formation Arf1p Gea1p Gea2p Rer1p Erd2p Cop1p Sec26p Sec27p Sec21p Ret2p Sec28p Ret3p
   2 H2O [cytoplasm] + 2 GTP [cytoplasm] + YPL218W_mature [Golgi] -> 2 H+ [cytoplasm] + 2 phosphate [cytoplasm] + 2 GDP [cytoplasm] + YPL218W_mature_COPI_G1 [cytoplasm]

8734. YPL218W mature GLER COPI uncoating and fission Rer1p Ret2p Cop1p Sec27p Sec21p Bet1p
   YPL218W_mature_COPI_G1 [cytoplasm] -> YPL218W_mature [endoplasmic reticulum]

8735. YPL218W_mature_GLER3_final demand
   YPL218W_mature [endoplasmic reticulum] -> YPL218W_folding [endoplasmic reticulum membrane]

8736. Importing YPL243W into n
   YPL243W_peptide [cytoplasm] -> YPL243W_peptide [nucleus]

8737. export YPL243W subunit from n
   YPL243W_subunit [nucleus] -> YPL243W_subunit [cytoplasm]

8738. YPR029C_Post_translation_PSTA_sec_BIP_NEFS_complex
   21 H2O [cytoplasm] + 21 ATP [cytoplasm] + YPR029C_translocate_3 [cytoplasm] -> 21 H+ [cytoplasm] + 21 phosphate [cytoplasm] + 21 ADP [cytoplasm] + YPR029C [endoplasmic reticulum]

8739. YPR029C_Survaliancecplx formation of misfoled protein_Yos9p_Hrd1p_Hrd3p
   8 Ubiquitin_for_Transfer [cytoplasm] + YPR029C_misf_G5 [endoplasmic reticulum] -> 8 Ubiquitin [cytoplasm] + YPR029C_misf_G6 [cytoplasm]

8740. YPR029C_COPII_common_ERGLA_Sec12p_Sar1p_Sec23p_Sec24p_Erv29p COPII formation
   YPR029C_COP_coated [endoplasmic reticulum] -> YPR029C_COP_coated [cytoplasm]

8741. YPR029C_COPII_common_ERGLA_Ypt1p_Uso1p_bug1p_Bet3p_Bet5p_Trs20p_Trs23p_Trs31p_Trs33p COPII fusion
   H2O [cytoplasm] + GTP [cytoplasm] + YPR029C_COP_coated [cytoplasm] -> H+ [cytoplasm] + phosphate [cytoplasm] + GDP [cytoplasm] + YPR029C [Golgi]

8742. YPR037C Signal peptidase
   H2O [cytoplasm] + YPR037C_translocate_3 [cytoplasm] -> YPR037C [endoplasmic reticulum] + YPR037C_sp [endoplasmic reticulum]

8743. YPR037C_export sp to cytosol
   YPR037C_sp [endoplasmic reticulum] -> YPR037C_sp [cytoplasm]

8744. YPR037C DSB ERADM sec Sbh1p Sss1p Ssh1p Cdc48p Ubx2p Ufd1p Npl4p complex
   8 Ubiquitin_for_Transfer [cytoplasm] + YPR037C_DSB_misf_G5 [endoplasmic reticulum] -> 8 Ubiquitin [cytoplasm] + YPR037C_DSB_misf_G6 [cytoplasm]

8745. YPR037C_DSB_COPII_common_ERGLA_Sec12p_Sar1p_Sec23p_Sec24p_Erv29p COPII formation
   YPR037C_DSB_COP_coated [endoplasmic reticulum] -> YPR037C_DSB_COP_coated [cytoplasm]

8746. YPR037C_DSB_COPII_common_ERGLA_Ypt1p_Uso1p_bug1p_Bet3p_Bet5p_Trs20p_Trs23p_Trs31p_Trs33p COPII fusion
   H2O [cytoplasm] + GTP [cytoplasm] + YPR037C_DSB_COP_coated [cytoplasm] -> H+ [cytoplasm] + phosphate [cytoplasm] + GDP [cytoplasm] + YPR037C_DSB [Golgi]

8747. YPR037C DSB mature GLER COPI formation Arf1p Gea1p Gea2p Rer1p Erd2p Cop1p Sec26p Sec27p Sec21p Ret2p Sec28p Ret3p
   2 H2O [cytoplasm] + 2 GTP [cytoplasm] + YPR037C_DSB_mature [Golgi] -> 2 H+ [cytoplasm] + 2 phosphate [cytoplasm] + 2 GDP [cytoplasm] + YPR037C_DSB_mature_COPI_G1 [cytoplasm]

8748. YPR037C DSB mature GLER COPI uncoating and fission Rer1p Ret2p Cop1p Sec27p Sec21p Bet1p
   YPR037C_DSB_mature_COPI_G1 [cytoplasm] -> YPR037C_mature [endoplasmic reticulum]

8749. YPR037C_DSB_mature_GLER3_final demand
   YPR037C_mature [endoplasmic reticulum] -> YPR037C_folding [endoplasmic reticulum membrane]

8750. YPR173C_Post_translation_PSTA_sec_BIP_NEFS_complex
   11 H2O [cytoplasm] + 11 ATP [cytoplasm] + YPR173C_translocate_3 [cytoplasm] -> 11 H+ [cytoplasm] + 11 phosphate [cytoplasm] + 11 ADP [cytoplasm] + YPR173C [endoplasmic reticulum]

8751. YPR173C_Survaliancecplx formation of misfoled protein_Yos9p_Hrd1p_Hrd3p
   8 Ubiquitin_for_Transfer [cytoplasm] + YPR173C_misf_G5 [endoplasmic reticulum] -> 8 Ubiquitin [cytoplasm] + YPR173C_misf_G6 [cytoplasm]

8752. YPR173C_COPII_common_ERGLA_Sec12p_Sar1p_Sec23p_Sec24p_Erv29p COPII formation
   YPR173C_COP_coated [endoplasmic reticulum] -> YPR173C_COP_coated [cytoplasm]

8753. YPR173C_COPII_common_ERGLA_Ypt1p_Uso1p_bug1p_Bet3p_Bet5p_Trs20p_Trs23p_Trs31p_Trs33p COPII fusion
   H2O [cytoplasm] + GTP [cytoplasm] + YPR173C_COP_coated [cytoplasm] -> H+ [cytoplasm] + phosphate [cytoplasm] + GDP [cytoplasm] + YPR173C [Golgi]

8754. YPR173C mature GLER COPI formation Arf1p Gea1p Gea2p Rer1p Erd2p Cop1p Sec26p Sec27p Sec21p Ret2p Sec28p Ret3p
   2 H2O [cytoplasm] + 2 GTP [cytoplasm] + YPR173C_mature [Golgi] -> 2 H+ [cytoplasm] + 2 phosphate [cytoplasm] + 2 GDP [cytoplasm] + YPR173C_mature_COPI_G1 [cytoplasm]

8755. YPR173C mature GLER COPI uncoating and fission Rer1p Ret2p Cop1p Sec27p Sec21p Bet1p
   YPR173C_mature_COPI_G1 [cytoplasm] -> YPR173C_mature [endoplasmic reticulum]

8756. YPR173C_mature_GLER3_final demand
   YPR173C_mature [endoplasmic reticulum] -> YPR173C_folding [endoplasmic reticulum membrane]

8757. Importing YAL025C into n
   YAL025C_peptide [cytoplasm] -> YAL025C_peptide [nucleus]

8758. export YAL025C subunit from n
   YAL025C_subunit [nucleus] -> YAL025C_subunit [cytoplasm]

8759. Importing YBR142W into n
   YBR142W_peptide [cytoplasm] -> YBR142W_peptide [nucleus]

8760. export YBR142W subunit from n
   YBR142W_subunit [nucleus] -> YBR142W_subunit [cytoplasm]

8761. Importing YBR247C into n
   YBR247C_peptide [cytoplasm] -> YBR247C_peptide [nucleus]

8762. export YBR247C subunit from n
   YBR247C_subunit [nucleus] -> YBR247C_subunit [cytoplasm]

8763. Importing YCL031C into n
   YCL031C_peptide [cytoplasm] -> YCL031C_peptide [nucleus]

8764. export YCL031C subunit from n
   YCL031C_subunit [nucleus] -> YCL031C_subunit [cytoplasm]

8765. Importing YCL054W into n
   YCL054W_peptide [cytoplasm] -> YCL054W_peptide [nucleus]

8766. export YCL054W subunit from n
   YCL054W_subunit [nucleus] -> YCL054W_subunit [cytoplasm]

8767. Importing YCL059C into n
   YCL059C_peptide [cytoplasm] -> YCL059C_peptide [nucleus]

8768. export YCL059C subunit from n
   YCL059C_subunit [nucleus] -> YCL059C_subunit [cytoplasm]

8769. Importing YCR057C into n
   YCR057C_peptide [cytoplasm] -> YCR057C_peptide [nucleus]

8770. export YCR057C subunit from n
   YCR057C_subunit [nucleus] -> YCR057C_subunit [cytoplasm]

8771. Importing YCR072C into n
   YCR072C_peptide [cytoplasm] -> YCR072C_peptide [nucleus]

8772. export YCR072C subunit from n
   YCR072C_subunit [nucleus] -> YCR072C_subunit [cytoplasm]

8773. Importing YDL014W into n
   YDL014W_peptide [cytoplasm] -> YDL014W_peptide [nucleus]

8774. export YDL014W subunit from n
   YDL014W_subunit [nucleus] -> YDL014W_subunit [cytoplasm]

8775. Importing YDL031W into n
   YDL031W_peptide [cytoplasm] -> YDL031W_peptide [nucleus]

8776. export YDL031W subunit from n
   YDL031W_subunit [nucleus] -> YDL031W_subunit [cytoplasm]

8777. Importing YDL148C into n
   YDL148C_peptide [cytoplasm] -> YDL148C_peptide [nucleus]

8778. export YDL148C subunit from n
   YDL148C_subunit [nucleus] -> YDL148C_subunit [cytoplasm]

8779. Importing YDL153C into n
   YDL153C_peptide [cytoplasm] -> YDL153C_peptide [nucleus]

8780. export YDL153C subunit from n
   YDL153C_subunit [nucleus] -> YDL153C_subunit [cytoplasm]

8781. Importing YDL213C into n
   YDL213C_peptide [cytoplasm] -> YDL213C_peptide [nucleus]

8782. export YDL213C subunit from n
   YDL213C_subunit [nucleus] -> YDL213C_subunit [cytoplasm]

8783. Importing YDR021W into n
   YDR021W_peptide [cytoplasm] -> YDR021W_peptide [nucleus]

8784. export YDR021W subunit from n
   YDR021W_subunit [nucleus] -> YDR021W_subunit [cytoplasm]

8785. Importing YDR060W into n
   YDR060W_peptide [cytoplasm] -> YDR060W_peptide [nucleus]

8786. export YDR060W subunit from n
   YDR060W_subunit [nucleus] -> YDR060W_subunit [cytoplasm]

8787. Importing YDR087C into n
   YDR087C_peptide [cytoplasm] -> YDR087C_peptide [nucleus]

8788. export YDR087C subunit from n
   YDR087C_subunit [nucleus] -> YDR087C_subunit [cytoplasm]

8789. Importing YDR312W into n
   YDR312W_peptide [cytoplasm] -> YDR312W_peptide [nucleus]

8790. export YDR312W subunit from n
   YDR312W_subunit [nucleus] -> YDR312W_subunit [cytoplasm]

8791. Importing YDR324C into n
   YDR324C_peptide [cytoplasm] -> YDR324C_peptide [nucleus]

8792. export YDR324C subunit from n
   YDR324C_subunit [nucleus] -> YDR324C_subunit [cytoplasm]

8793. Importing YDR339C into n
   YDR339C_peptide [cytoplasm] -> YDR339C_peptide [nucleus]

8794. export YDR339C subunit from n
   YDR339C_subunit [nucleus] -> YDR339C_subunit [cytoplasm]

8795. Importing YDR365C into n
   YDR365C_peptide [cytoplasm] -> YDR365C_peptide [nucleus]

8796. export YDR365C subunit from n
   YDR365C_subunit [nucleus] -> YDR365C_subunit [cytoplasm]

8797. Importing YDR412W into n
   YDR412W_peptide [cytoplasm] -> YDR412W_peptide [nucleus]

8798. export YDR412W subunit from n
   YDR412W_subunit [nucleus] -> YDR412W_subunit [cytoplasm]

8799. Importing YDR449C into n
   YDR449C_peptide [cytoplasm] -> YDR449C_peptide [nucleus]

8800. export YDR449C subunit from n
   YDR449C_subunit [nucleus] -> YDR449C_subunit [cytoplasm]

8801. Importing YDR496C into n
   YDR496C_peptide [cytoplasm] -> YDR496C_peptide [nucleus]

8802. export YDR496C subunit from n
   YDR496C_subunit [nucleus] -> YDR496C_subunit [cytoplasm]

8803. Importing YEL026W into n
   YEL026W_peptide [cytoplasm] -> YEL026W_peptide [nucleus]

8804. export YEL026W subunit from n
   YEL026W_subunit [nucleus] -> YEL026W_subunit [cytoplasm]

8805. Importing YEL055C into n
   YEL055C_peptide [cytoplasm] -> YEL055C_peptide [nucleus]

8806. export YEL055C subunit from n
   YEL055C_subunit [nucleus] -> YEL055C_subunit [cytoplasm]

8807. Importing YER002W into n
   YER002W_peptide [cytoplasm] -> YER002W_peptide [nucleus]

8808. export YER002W subunit from n
   YER002W_subunit [nucleus] -> YER002W_subunit [cytoplasm]

8809. Importing YER006W into n
   YER006W_peptide [cytoplasm] -> YER006W_peptide [nucleus]

8810. export YER006W subunit from n
   YER006W_subunit [nucleus] -> YER006W_subunit [cytoplasm]

8811. Importing YER082C into n
   YER082C_peptide [cytoplasm] -> YER082C_peptide [nucleus]

8812. export YER082C subunit from n
   YER082C_subunit [nucleus] -> YER082C_subunit [cytoplasm]

8813. Importing YER126C into n
   YER126C_peptide [cytoplasm] -> YER126C_peptide [nucleus]

8814. export YER126C subunit from n
   YER126C_subunit [nucleus] -> YER126C_subunit [cytoplasm]

8815. Importing YER127W into n
   YER127W_peptide [cytoplasm] -> YER127W_peptide [nucleus]

8816. export YER127W subunit from n
   YER127W_subunit [nucleus] -> YER127W_subunit [cytoplasm]

8817. Importing YFL002C into n
   YFL002C_peptide [cytoplasm] -> YFL002C_peptide [nucleus]

8818. export YFL002C subunit from n
   YFL002C_subunit [nucleus] -> YFL002C_subunit [cytoplasm]

8819. Importing YFR001W into n
   YFR001W_peptide [cytoplasm] -> YFR001W_peptide [nucleus]

8820. export YFR001W subunit from n
   YFR001W_subunit [nucleus] -> YFR001W_subunit [cytoplasm]

8821. Importing YGL029W into n
   YGL029W_peptide [cytoplasm] -> YGL029W_peptide [nucleus]

8822. export YGL029W subunit from n
   YGL029W_subunit [nucleus] -> YGL029W_subunit [cytoplasm]

8823. Importing YGL078C into n
   YGL078C_peptide [cytoplasm] -> YGL078C_peptide [nucleus]

8824. export YGL078C subunit from n
   YGL078C_subunit [nucleus] -> YGL078C_subunit [cytoplasm]

8825. Importing YGL111W into n
   YGL111W_peptide [cytoplasm] -> YGL111W_peptide [nucleus]

8826. export YGL111W subunit from n
   YGL111W_subunit [nucleus] -> YGL111W_subunit [cytoplasm]

8827. Importing YGL120C into n
   YGL120C_peptide [cytoplasm] -> YGL120C_peptide [nucleus]

8828. export YGL120C subunit from n
   YGL120C_subunit [nucleus] -> YGL120C_subunit [cytoplasm]

8829. Importing YGL171W into n
   YGL171W_peptide [cytoplasm] -> YGL171W_peptide [nucleus]

8830. export YGL171W subunit from n
   YGL171W_subunit [nucleus] -> YGL171W_subunit [cytoplasm]

8831. Importing YGL246C into n
   YGL246C_peptide [cytoplasm] -> YGL246C_peptide [nucleus]

8832. export YGL246C subunit from n
   YGL246C_subunit [nucleus] -> YGL246C_subunit [cytoplasm]

8833. Importing YGR081C into n
   YGR081C_peptide [cytoplasm] -> YGR081C_peptide [nucleus]

8834. export YGR081C subunit from n
   YGR081C_subunit [nucleus] -> YGR081C_subunit [cytoplasm]

8835. Importing YGR090W into n
   YGR090W_peptide [cytoplasm] -> YGR090W_peptide [nucleus]

8836. export YGR090W subunit from n
   YGR090W_subunit [nucleus] -> YGR090W_subunit [cytoplasm]

8837. Importing YGR103W into n
   YGR103W_peptide [cytoplasm] -> YGR103W_peptide [nucleus]

8838. export YGR103W subunit from n
   YGR103W_subunit [nucleus] -> YGR103W_subunit [cytoplasm]

8839. Importing YGR128C into n
   YGR128C_peptide [cytoplasm] -> YGR128C_peptide [nucleus]

8840. export YGR128C subunit from n
   YGR128C_subunit [nucleus] -> YGR128C_subunit [cytoplasm]

8841. Importing YGR159C into n
   YGR159C_peptide [cytoplasm] -> YGR159C_peptide [nucleus]

8842. export YGR159C subunit from n
   YGR159C_subunit [nucleus] -> YGR159C_subunit [cytoplasm]

8843. Importing YGR245C into n
   YGR245C_peptide [cytoplasm] -> YGR245C_peptide [nucleus]

8844. export YGR245C subunit from n
   YGR245C_subunit [nucleus] -> YGR245C_subunit [cytoplasm]

8845. Importing YGR251W into n
   YGR251W_peptide [cytoplasm] -> YGR251W_peptide [nucleus]

8846. export YGR251W subunit from n
   YGR251W_subunit [nucleus] -> YGR251W_subunit [cytoplasm]

8847. Importing YGR276C into n
   YGR276C_peptide [cytoplasm] -> YGR276C_peptide [nucleus]

8848. export YGR276C subunit from n
   YGR276C_subunit [nucleus] -> YGR276C_subunit [cytoplasm]

8849. Importing YGR280C into n
   YGR280C_peptide [cytoplasm] -> YGR280C_peptide [nucleus]

8850. export YGR280C subunit from n
   YGR280C_subunit [nucleus] -> YGR280C_subunit [cytoplasm]

8851. Importing YHR052W into n
   YHR052W_peptide [cytoplasm] -> YHR052W_peptide [nucleus]

8852. export YHR052W subunit from n
   YHR052W_subunit [nucleus] -> YHR052W_subunit [cytoplasm]

8853. Importing YHR065C into n
   YHR065C_peptide [cytoplasm] -> YHR065C_peptide [nucleus]

8854. export YHR065C subunit from n
   YHR065C_subunit [nucleus] -> YHR065C_subunit [cytoplasm]

8855. Importing YHR066W into n
   YHR066W_peptide [cytoplasm] -> YHR066W_peptide [nucleus]

8856. export YHR066W subunit from n
   YHR066W_subunit [nucleus] -> YHR066W_subunit [cytoplasm]

8857. Importing YHR085W into n
   YHR085W_peptide [cytoplasm] -> YHR085W_peptide [nucleus]

8858. export YHR085W subunit from n
   YHR085W_subunit [nucleus] -> YHR085W_subunit [cytoplasm]

8859. Importing YHR088W into n
   YHR088W_peptide [cytoplasm] -> YHR088W_peptide [nucleus]

8860. export YHR088W subunit from n
   YHR088W_subunit [nucleus] -> YHR088W_subunit [cytoplasm]

8861. Importing YHR148W into n
   YHR148W_peptide [cytoplasm] -> YHR148W_peptide [nucleus]

8862. export YHR148W subunit from n
   YHR148W_subunit [nucleus] -> YHR148W_subunit [cytoplasm]

8863. Importing YHR169W into n
   YHR169W_peptide [cytoplasm] -> YHR169W_peptide [nucleus]

8864. export YHR169W subunit from n
   YHR169W_subunit [nucleus] -> YHR169W_subunit [cytoplasm]

8865. Importing YHR196W into n
   YHR196W_peptide [cytoplasm] -> YHR196W_peptide [nucleus]

8866. export YHR196W subunit from n
   YHR196W_subunit [nucleus] -> YHR196W_subunit [cytoplasm]

8867. Importing YHR197W into n
   YHR197W_peptide [cytoplasm] -> YHR197W_peptide [nucleus]

8868. export YHR197W subunit from n
   YHR197W_subunit [nucleus] -> YHR197W_subunit [cytoplasm]

8869. Importing YIL091C into n
   YIL091C_peptide [cytoplasm] -> YIL091C_peptide [nucleus]

8870. export YIL091C subunit from n
   YIL091C_subunit [nucleus] -> YIL091C_subunit [cytoplasm]

8871. Importing YIL148W into n
   YIL148W_peptide [cytoplasm] -> YIL148W_peptide [nucleus]

8872. export YIL148W subunit from n
   YIL148W_subunit [nucleus] -> YIL148W_subunit [cytoplasm]

8873. Importing YIR026C into n
   YIR026C_peptide [cytoplasm] -> YIR026C_peptide [nucleus]

8874. export YIR026C subunit from n
   YIR026C_subunit [nucleus] -> YIR026C_subunit [cytoplasm]

8875. Importing YJL010C into n
   YJL010C_peptide [cytoplasm] -> YJL010C_peptide [nucleus]

8876. export YJL010C subunit from n
   YJL010C_subunit [nucleus] -> YJL010C_subunit [cytoplasm]

8877. Importing YJL033W into n
   YJL033W_peptide [cytoplasm] -> YJL033W_peptide [nucleus]

8878. export YJL033W subunit from n
   YJL033W_subunit [nucleus] -> YJL033W_subunit [cytoplasm]

8879. Importing YJL050W into n
   YJL050W_peptide [cytoplasm] -> YJL050W_peptide [nucleus]

8880. export YJL050W subunit from n
   YJL050W_subunit [nucleus] -> YJL050W_subunit [cytoplasm]

8881. Importing YJL069C into n
   YJL069C_peptide [cytoplasm] -> YJL069C_peptide [nucleus]

8882. export YJL069C subunit from n
   YJL069C_subunit [nucleus] -> YJL069C_subunit [cytoplasm]

8883. Importing YJL109C into n
   YJL109C_peptide [cytoplasm] -> YJL109C_peptide [nucleus]

8884. export YJL109C subunit from n
   YJL109C_subunit [nucleus] -> YJL109C_subunit [cytoplasm]

8885. Importing YJR002W into n
   YJR002W_peptide [cytoplasm] -> YJR002W_peptide [nucleus]

8886. export YJR002W subunit from n
   YJR002W_subunit [nucleus] -> YJR002W_subunit [cytoplasm]

8887. Importing YJR041C into n
   YJR041C_peptide [cytoplasm] -> YJR041C_peptide [nucleus]

8888. export YJR041C subunit from n
   YJR041C_subunit [nucleus] -> YJR041C_subunit [cytoplasm]

8889. Importing YKL009W into n
   YKL009W_peptide [cytoplasm] -> YKL009W_peptide [nucleus]

8890. export YKL009W subunit from n
   YKL009W_subunit [nucleus] -> YKL009W_subunit [cytoplasm]

8891. Importing YKL010C into n
   YKL010C_peptide [cytoplasm] -> YKL010C_peptide [nucleus]

8892. export YKL010C subunit from n
   YKL010C_subunit [nucleus] -> YKL010C_subunit [cytoplasm]

8893. Importing YKL014C into n
   YKL014C_peptide [cytoplasm] -> YKL014C_peptide [nucleus]

8894. export YKL014C subunit from n
   YKL014C_subunit [nucleus] -> YKL014C_subunit [cytoplasm]

8895. Importing YKL021C into n
   YKL021C_peptide [cytoplasm] -> YKL021C_peptide [nucleus]

8896. export YKL021C subunit from n
   YKL021C_subunit [nucleus] -> YKL021C_subunit [cytoplasm]

8897. Importing YKL078W into n
   YKL078W_peptide [cytoplasm] -> YKL078W_peptide [nucleus]

8898. export YKL078W subunit from n
   YKL078W_subunit [nucleus] -> YKL078W_subunit [cytoplasm]

8899. Importing YKL082C into n
   YKL082C_peptide [cytoplasm] -> YKL082C_peptide [nucleus]

8900. export YKL082C subunit from n
   YKL082C_subunit [nucleus] -> YKL082C_subunit [cytoplasm]

8901. Importing YKL099C into n
   YKL099C_peptide [cytoplasm] -> YKL099C_peptide [nucleus]

8902. export YKL099C subunit from n
   YKL099C_subunit [nucleus] -> YKL099C_subunit [cytoplasm]

8903. Importing YKL172W into n
   YKL172W_peptide [cytoplasm] -> YKL172W_peptide [nucleus]

8904. export YKL172W subunit from n
   YKL172W_subunit [nucleus] -> YKL172W_subunit [cytoplasm]

8905. Importing YKL186C into n
   YKL186C_peptide [cytoplasm] -> YKL186C_peptide [nucleus]

8906. export YKL186C subunit from n
   YKL186C_subunit [nucleus] -> YKL186C_subunit [cytoplasm]

8907. Importing YKR024C into n
   YKR024C_peptide [cytoplasm] -> YKR024C_peptide [nucleus]

8908. export YKR024C subunit from n
   YKR024C_subunit [nucleus] -> YKR024C_subunit [cytoplasm]

8909. Importing YKR060W into n
   YKR060W_peptide [cytoplasm] -> YKR060W_peptide [nucleus]

8910. export YKR060W subunit from n
   YKR060W_subunit [nucleus] -> YKR060W_subunit [cytoplasm]

8911. Importing YKR081C into n
   YKR081C_peptide [cytoplasm] -> YKR081C_peptide [nucleus]

8912. export YKR081C subunit from n
   YKR081C_subunit [nucleus] -> YKR081C_subunit [cytoplasm]

8913. Importing YKR094C into n
   YKR094C_peptide [cytoplasm] -> YKR094C_peptide [nucleus]

8914. export YKR094C subunit from n
   YKR094C_subunit [nucleus] -> YKR094C_subunit [cytoplasm]

8915. Importing YLL008W into n
   YLL008W_peptide [cytoplasm] -> YLL008W_peptide [nucleus]

8916. export YLL008W subunit from n
   YLL008W_subunit [nucleus] -> YLL008W_subunit [cytoplasm]

8917. Importing YLL011W into n
   YLL011W_peptide [cytoplasm] -> YLL011W_peptide [nucleus]

8918. export YLL011W subunit from n
   YLL011W_subunit [nucleus] -> YLL011W_subunit [cytoplasm]

8919. YLL024C_Post_translation_PSTA_sec_BIP_NEFS_complex
   16 H2O [cytoplasm] + 16 ATP [cytoplasm] + YLL024C_translocate_3 [cytoplasm] -> 16 H+ [cytoplasm] + 16 phosphate [cytoplasm] + 16 ADP [cytoplasm] + YLL024C [endoplasmic reticulum]

8920. YLL024C_Survaliancecplx formation of misfoled protein_Yos9p_Hrd1p_Hrd3p
   8 Ubiquitin_for_Transfer [cytoplasm] + YLL024C_misf_G5 [endoplasmic reticulum] -> 8 Ubiquitin [cytoplasm] + YLL024C_misf_G6 [cytoplasm]

8921. YLL024C_COPII_common_ERGLA_Sec12p_Sar1p_Sec23p_Sec24p_Erv29p COPII formation
   YLL024C_COP_coated [endoplasmic reticulum] -> YLL024C_COP_coated [cytoplasm]

8922. YLL024C_COPII_common_ERGLA_Ypt1p_Uso1p_bug1p_Bet3p_Bet5p_Trs20p_Trs23p_Trs31p_Trs33p COPII fusion
   H2O [cytoplasm] + GTP [cytoplasm] + YLL024C_COP_coated [cytoplasm] -> H+ [cytoplasm] + phosphate [cytoplasm] + GDP [cytoplasm] + YLL024C [Golgi]

8923. YLL024C mature HDSVI Arf1p Pep12p Swa2p Chc1p Clc1p Apl4p Apl2p Apm1p Aps1p
   H2O [cytoplasm] + GTP [cytoplasm] + YLL024C_mature [Golgi] -> H+ [cytoplasm] + phosphate [cytoplasm] + GDP [cytoplasm] + YLL024C_mature [cell envelope]

8924. YLL024C mature HDSVII Vps1p Chc1p Clc1p
   H2O [cytoplasm] + GTP [cytoplasm] + YLL024C_mature [cell envelope] -> H+ [cytoplasm] + phosphate [cytoplasm] + GDP [cytoplasm] + YLL024C_folding [extracellular]

8925. Importing YLL034C into n
   YLL034C_peptide [cytoplasm] -> YLL034C_peptide [nucleus]

8926. export YLL034C subunit from n
   YLL034C_subunit [nucleus] -> YLL034C_subunit [cytoplasm]

8927. Importing YLR002C into n
   YLR002C_peptide [cytoplasm] -> YLR002C_peptide [nucleus]

8928. export YLR002C subunit from n
   YLR002C_subunit [nucleus] -> YLR002C_subunit [cytoplasm]

8929. Importing YLR059C into m
   YLR059C_peptide [cytoplasm] -> YLR059C_peptide [mitochondrion]

8930. export YLR059C subunit from m
   YLR059C_subunit [mitochondrion] -> YLR059C_subunit [cytoplasm]

8931. Importing YLR068W into n
   YLR068W_peptide [cytoplasm] -> YLR068W_peptide [nucleus]

8932. export YLR068W subunit from n
   YLR068W_subunit [nucleus] -> YLR068W_subunit [cytoplasm]

8933. Importing YLR106C into n
   YLR106C_peptide [cytoplasm] -> YLR106C_peptide [nucleus]

8934. export YLR106C subunit from n
   YLR106C_subunit [nucleus] -> YLR106C_subunit [cytoplasm]

8935. Importing YLR129W into n
   YLR129W_peptide [cytoplasm] -> YLR129W_peptide [nucleus]

8936. export YLR129W subunit from n
   YLR129W_subunit [nucleus] -> YLR129W_subunit [cytoplasm]

8937. Importing YLR167W into n
   YLR167W_peptide [cytoplasm] -> YLR167W_peptide [nucleus]

8938. export YLR167W subunit from n
   YLR167W_subunit [nucleus] -> YLR167W_subunit [cytoplasm]

8939. Importing YLR175W into n
   YLR175W_peptide [cytoplasm] -> YLR175W_peptide [nucleus]

8940. export YLR175W subunit from n
   YLR175W_subunit [nucleus] -> YLR175W_subunit [cytoplasm]

8941. Importing YLR186W into n
   YLR186W_peptide [cytoplasm] -> YLR186W_peptide [nucleus]

8942. export YLR186W subunit from n
   YLR186W_subunit [nucleus] -> YLR186W_subunit [cytoplasm]

8943. Importing YLR197W into n
   YLR197W_peptide [cytoplasm] -> YLR197W_peptide [nucleus]

8944. export YLR197W subunit from n
   YLR197W_subunit [nucleus] -> YLR197W_subunit [cytoplasm]

8945. Importing YLR221C into n
   YLR221C_peptide [cytoplasm] -> YLR221C_peptide [nucleus]

8946. export YLR221C subunit from n
   YLR221C_subunit [nucleus] -> YLR221C_subunit [cytoplasm]

8947. Importing YLR222C into n
   YLR222C_peptide [cytoplasm] -> YLR222C_peptide [nucleus]

8948. export YLR222C subunit from n
   YLR222C_subunit [nucleus] -> YLR222C_subunit [cytoplasm]

8949. Importing YLR276C into n
   YLR276C_peptide [cytoplasm] -> YLR276C_peptide [nucleus]

8950. export YLR276C subunit from n
   YLR276C_subunit [nucleus] -> YLR276C_subunit [cytoplasm]

8951. Importing YLR336C into n
   YLR336C_peptide [cytoplasm] -> YLR336C_peptide [nucleus]

8952. export YLR336C subunit from n
   YLR336C_subunit [nucleus] -> YLR336C_subunit [cytoplasm]